Lactobacillus salivarius strain KLW001 (Tjmoutinho/Lactobacillus): Lysine biosynthesis
Organism: Ligilactobacillus salivarius
7 reactions and 4 genes.
The model file names no subsystems; reactions are grouped by the subsystem or pathway that their identifiers have in BiGG, VMH, KEGG or MetaCyc, so a group may be only a fragment of its pathway.

- H2O + N-acetyl-LL-2,6-diaminopimelate <-> Acetate + LL-2,6-Diaminopimelate in the cytosol. N6-Acetyl-LL-2,6-diaminoheptanedioate amidohydrolase (EC 3.5.1.47), encoded by 1624__SBML_DOTJSBML_DOT__peg_._1292.
- LL-2,6-Diaminopimelate <-> meso-2,6-Diaminopimelate in the cytosol. LL-2,6-Diaminoheptanedioate 2-epimerase (EC 5.1.1.7), encoded by 1624__SBML_DOTJSBML_DOT__peg_._1748.
- H+ + meso-2,6-Diaminopimelate <-> CO2 + L-Lysine in the cytosol. meso-2,6-diaminoheptanedioate carboxy-lyase (L-lysine-forming) (EC 4.1.1.20), encoded by 1624__SBML_DOTJSBML_DOT__peg_._1799.
- ATP + meso-2,6-Diaminopimelate + UDP-N-acetylmuramoyl-L-alanyl-D-glutamate -> ADP + Phosphate + H+ + UDP-N-acetylmuramoyl-L-alanyl-D-gamma-glutamyl-meso-2-6-diaminopimelate in the cytosol. UDP-N-acetylmuramoyl-L-alanyl-D-glutamate:(L)-meso-2,6-diaminoheptanedioate gamma-ligase (ADP-forming) (EC 6.3.2.13), no gene assigned.
- ATP + Ala-Ala + UDP-N-acetylmuramoyl-L-alanyl-D-gamma-glutamyl-meso-2-6-diaminopimelate -> ADP + Phosphate + H+ + UDP-N-acetylmuramoyl-L-alanyl-D-glutamyl-6-carboxy-L-lysyl-D-alanyl- D-alanine in the cytosol. UDP-N-acetylmuramoyl-L-alanyl-D-glutamyl-meso-2,6-diaminoheptanedioate:D-alanyl-D-alanine ligase(ADP-forming) (EC 6.3.2.10, 6.3.2.15), no gene assigned.
- L-2-Amino-6-oxopimelate -> H2O + H+ + tetrahydrodipicolinate in the cytosol. rxn03012 (EC 3.5.99.-), no gene assigned.
- H2O + Acetyl-CoA + tetrahydrodipicolinate <-> CoA + L-2-Acetamido-6-oxopimelate in the cytosol. Acetyl-CoA:L-2,3,4,5-tetrahydrodipicolinate N2-acetyltransferase (EC 2.3.1.89), encoded by 1624__SBML_DOTJSBML_DOT__peg_._1291.